isopropanol biosynthesis (engineered) in an organism or community that the file does not name
Subsystem of B_wexlerae (DriesClose/Validation-PaRMMoSaHN), a genome-scale metabolic model of an organism or community that the file does not name. It holds 3 reactions and 1 gene.

reaction | equation | compartment | EC | gene rule | PMID
rxn05938_c0: pyruvate ferredoxin oxidoreductase | H+ + CO2 + Acetyl-CoA + 2 Reducedferredoxin <-> Pyruvate + CoA + 2 Oxidizedferredoxin | cytosol | 1.2.7.1, 1.2.7.2 | - | -
rxn10951_c0: PDH2 | 2 H+ + Pyruvate + FMN + CoA -> CO2 + Acetyl-CoA + FMNH2 | cytosol | 1.2.7.1, 1.2.7.2 | - | -
rxn05940_c0: 2-oxobutanoate:ferredoxin 2-oxidoreductase (CoA-propionylating) | CoA + 2-Oxobutyrate + 2 Oxidizedferredoxin -> H+ + CO2 + Propionyl-CoA + 2 Reducedferredoxin | cytosol | 1.2.7.1, 1.2.7.2 | KMAKEL_18900 | -